Pathway: Microbial metabolism in diverse environments - Enterobacter sp. R4-368 (part 2 of 2)
KEGG pathway enr01120
Organism: Enterobacter sp. R4-368 (Prokaryotes > Bacteria > Enterobacteria > Enterobacter)
Projected from a reference pathway through KEGG orthologs, so not all of it need apply to this organism.

[Further reactions]
  L-Glutamyl-tRNA(Glu) <=> (S)-4-Amino-5-oxopentanoate. L-Glutamyl-tRNA(Glu) + NADPH + H+ <=> (S)-4-Amino-5-oxopentanoate + tRNA(Glu) + NADP+ (R04109, EC 1.2.1.70). Catalysed by glutamyl-tRNA reductase: hemA (H650_01565).
  (S)-4-Amino-5-oxopentanoate <=> 5-Aminolevulinate. 5-Aminolevulinate <=> (S)-4-Amino-5-oxopentanoate (R02272, EC 5.4.3.8). Catalysed by glutamate-1-semialdehyde 2,1-aminomutase: H650_19560.
  5-Aminolevulinate <=> Porphobilinogen. 2 5-Aminolevulinate <=> Porphobilinogen + 2 H2O (R00036, EC 4.2.1.24). Catalysed by porphobilinogen synthase: H650_20300.
  Porphobilinogen <=> Hydroxymethylbilane. 4 Porphobilinogen + H2O <=> Hydroxymethylbilane + 4 Ammonia (R00084, EC 2.5.1.61). Catalysed by hydroxymethylbilane synthase: hemC (H650_16165).
  Hydroxymethylbilane <=> Uroporphyrinogen III. Hydroxymethylbilane <=> Uroporphyrinogen III + H2O (R03165, EC 4.2.1.75). Catalysed by uroporphyrinogen-III synthase: hemD (H650_16160).
  Uroporphyrinogen III <=> Precorrin 2. 2 S-Adenosyl-L-methionine + Uroporphyrinogen III <=> 2 S-Adenosyl-L-homocysteine + Precorrin 2 (R03194, EC 2.1.1.107). Catalysed by uroporphyrin-III C-methyltransferase / precorrin-2 dehydrogenase / sirohydrochlorin ferrochelatase: H650_10230, cysG (H650_13315); uroporphyrin-III C-methyltransferase: H650_16155.
  Precorrin 2 <=> Sirohydrochlorin. Precorrin 2 + NAD+ <=> Sirohydrochlorin + NADH + H+ (R03947, EC 1.3.1.76). Catalysed by uroporphyrin-III C-methyltransferase / precorrin-2 dehydrogenase / sirohydrochlorin ferrochelatase: H650_10230, cysG.
  Isocitrate <=> Glyoxylate. Isocitrate <=> Succinate + Glyoxylate (R00479, EC 4.1.3.1). Catalysed by isocitrate/methylisocitrate lyase: H650_16660.
  3-Phospho-D-glycerate <=> 3-Phosphonooxypyruvate. 3-Phospho-D-glycerate + NAD+ <=> 3-Phosphonooxypyruvate + NADH + H+ (R01513, EC 1.1.1.95). Catalysed by D-3-phosphoglycerate dehydrogenase / 2-oxoglutarate reductase: H650_10880, H650_23965.
  Glycerone phosphate <=> Methylglyoxal. Glycerone phosphate <=> Methylglyoxal + Orthophosphate (R01016, EC 4.2.3.3). Catalysed by methylglyoxal synthase: mgsA (H650_23605).
  D-Fructose 6-phosphate <=> D-Erythrose 4-phosphate. D-Fructose 6-phosphate + Orthophosphate <=> Acetyl phosphate + D-Erythrose 4-phosphate + H2O (R00761, EC 4.1.2.22). Catalysed by xylulose-5-phosphate/fructose-6-phosphate phosphoketolase: H650_01220.
  D-Ribose 5-phosphate <=> 5-Phospho-alpha-D-ribose 1-diphosphate. ATP + D-Ribose 5-phosphate <=> AMP + 5-Phospho-alpha-D-ribose 1-diphosphate (R01049, EC 2.7.6.1). Catalysed by ribose-phosphate pyrophosphokinase: H650_01550, H650_13215.
  L-Serine <=> O-Acetyl-L-serine. L-Serine + Acetyl-CoA <=> O-Acetyl-L-serine + CoA (R00586, EC 2.3.1.30). Catalysed by serine O-acetyltransferase: cysE (H650_14390).
  Hydrogen sulfide + O-Acetyl-L-serine <=> Acetate + L-Cysteine. O-Acetyl-L-serine + Hydrogen sulfide <=> L-Cysteine + Acetate (R00897, EC 2.5.1.47). Catalysed by cysteine synthase: H650_07995.
  L-Serine <=> 5,10-Methylenetetrahydromethanopterin. L-Serine + 5,6,7,8-Tetrahydromethanopterin <=> 5,10-Methylenetetrahydromethanopterin + Glycine + H2O (R09099, EC 2.1.2.1). Catalysed by glycine hydroxymethyltransferase: H650_08525.
  2-Phospho-D-glycerate <=> 3-Phospho-D-glycerate (R01518, EC 5.4.2.11, 5.4.2.12). Catalysed by 2,3-bisphosphoglycerate-dependent phosphoglycerate mutase: gpmA (H650_22470); 2,3-bisphosphoglycerate-independent phosphoglycerate mutase: H650_14415; 2,3-bisphosphoglycerate-dependent phosphoglycerate mutase: H650_18905.
  alpha-D-Glucose 6-phosphate <=> beta-D-Fructose 6-phosphate (R02740, EC 5.3.1.9). Catalysed by glucose-6-phosphate isomerase: pgi.
  4-Hydroxybenzoate <=> Phenol. 4-Hydroxybenzoate <=> Phenol + CO2 (R01238, EC 4.1.1.61). Catalysed by flavin prenyltransferase: H650_07455, H650_10755.
  Formate <=> CO2. Formate + NAD+ <=> H+ + CO2 + NADH (R00519, EC 1.17.1.9). Catalysed by formate dehydrogenase major subunit: H650_01090, H650_15415, H650_15420; formate dehydrogenase iron-sulfur subunit: H650_15410; formate dehydrogenase subunit gamma: H650_15405.
  S-(Hydroxymethyl)glutathione <=> S-Formylglutathione. S-(Hydroxymethyl)glutathione + NAD+ <=> S-Formylglutathione + NADH + H+ (R06983, EC 1.1.1.284). Catalysed by S-(hydroxymethyl)glutathione dehydrogenase / alcohol dehydrogenase: H650_02290.
  S-Formylglutathione <=> Formate. S-Formylglutathione + H2O <=> Formate + Glutathione (R00527, EC 3.1.2.12). Catalysed by S-formylglutathione hydrolase: H650_06545.
  D-Gluconic acid <=> 6-Phospho-D-gluconate. ATP + D-Gluconic acid <=> ADP + 6-Phospho-D-gluconate (R01737, EC 2.7.1.12). Catalysed by gluconokinase: gntK (H650_13550).
  D-Gluconic acid <=> 2-Keto-D-gluconic acid. D-Gluconic acid + NADP+ <=> 2-Keto-D-gluconic acid + NADPH + H+ (R01739, EC 1.1.1.215). Catalysed by glyoxylate/hydroxypyruvate/2-ketogluconate reductase: H650_14205.
  2-Dehydro-3-deoxy-D-gluconate <=> (4S)-4,6-Dihydroxy-2,5-dioxohexanoate. 2-Dehydro-3-deoxy-D-gluconate + NAD+ <=> (4S)-4,6-Dihydroxy-2,5-dioxohexanoate + NADH + H+ (R01542, EC 1.1.1.127). Catalysed by 2-dehydro-3-deoxy-D-gluconate 5-dehydrogenase: H650_04350, H650_10480.
  L-Aspartate 4-semialdehyde <=> (2S,4S)-4-Hydroxy-2,3,4,5-tetrahydrodipicolinate. L-Aspartate 4-semialdehyde + Pyruvate <=> (2S,4S)-4-Hydroxy-2,3,4,5-tetrahydrodipicolinate + H2O (R10147, EC 4.3.3.7). Catalysed by 4-hydroxy-tetrahydrodipicolinate synthase: H650_08165, H650_14650.
  L-2,4-Diaminobutanoate <=> 1,3-Diaminopropane. L-2,4-Diaminobutanoate <=> 1,3-Diaminopropane + CO2 (R07650, EC 4.1.1.86). Catalysed by L-2,4-diaminobutyrate decarboxylase: H650_03035.
  3-Hydroxypimeloyl-CoA <=> 3-Oxopimeloyl-CoA. 3-Hydroxypimeloyl-CoA + NAD+ <=> 3-Oxopimeloyl-CoA + NADH + H+ (R05305, EC 1.1.1.35). Catalysed by 3-hydroxyacyl-CoA dehydrogenase / enoyl-CoA hydratase / 3-hydroxybutyryl-CoA epimerase: fadJ; 3-hydroxyacyl-CoA dehydrogenase / enoyl-CoA hydratase / 3-hydroxybutyryl-CoA epimerase / enoyl-CoA isomerase: fadB.
  3-Oxopimeloyl-CoA <=> Glutaryl-CoA. 3-Oxopimeloyl-CoA + CoA <=> Glutaryl-CoA + Acetyl-CoA (R05586, EC 2.3.1.16). Catalysed by acetyl-CoA acyltransferase: fadI, fadA.
  (S)-Allantoin <=> Allantoate. (S)-Allantoin + H2O <=> Allantoate (R02425, EC 3.5.2.5). Catalysed by allantoinase: H650_19915.
  Ammonia <=> L-Glutamine. ATP + L-Glutamate + Ammonia <=> ADP + Orthophosphate + L-Glutamine (R00253, EC 6.3.1.2). Catalysed by glutamine synthetase: glnA (H650_15360).
  Allantoate <=> (S)-Ureidoglycine. Allantoate + H2O <=> (S)-Ureidoglycine + Ammonia + CO2 (R02423, EC 3.5.3.9). Catalysed by allantoate deiminase: H650_20085.
  (S)-Allantoin <=> (R)(-)-Allantoin (R03925, EC 5.1.99.3). Catalysed by allantoin racemase: H650_19910.
  Dimethyl sulfide <=> Dimethyl sulfoxide. Dimethyl sulfide + Menaquinone + H2O <=> Dimethyl sulfoxide + Menaquinol (R09501, EC 1.8.5.3). Catalysed by anaerobic dimethyl sulfoxide reductase subunit B: H650_03560.
  3'-Phosphoadenylyl sulfate <=> Adenylyl sulfate. 3'-Phosphoadenylyl sulfate + H2O <=> Adenylyl sulfate + Orthophosphate (R00508, EC 3.1.3.7). Catalysed by 3'(2'), 5'-bisphosphate nucleotidase: H650_17725.
  O-Succinyl-L-homoserine + Hydrogen sulfide <=> L-Homocysteine + Succinate (R01288, EC 2.5.1.48). Catalysed by cystathionine gamma-synthase: H650_15815.
  Nitrogen <=> Ammonia. 16 ATP + Nitrogen + 8 Reduced ferredoxin + 8 H+ + 16 H2O <=> 16 Orthophosphate + 16 ADP + 8 Oxidized ferredoxin + 2 Ammonia + Hydrogen (R05185, EC 1.18.6.1). Catalysed by nitrogenase molybdenum-iron protein alpha chain: H650_03215; nitrogenase iron protein NifH: nifH; nitrogenase molybdenum-iron protein beta chain: H650_03220.
  Thiosulfate <=> Sulfite. Thiosulfate + Cyanide ion <=> Sulfite + Thiocyanate (R01931, EC 2.8.1.1). Catalysed by thiosulfate/3-mercaptopyruvate sulfurtransferase: sseA (H650_08420); thiosulfate sulfurtransferase: H650_13500.
  Carbamoyl phosphate <=> Ammonia + CO2. ATP + Ammonia + HCO3- <=> ADP + Carbamoyl phosphate + H2O (R00150, EC 2.7.2.2). Catalysed by carbamate kinase: H650_17985.
  D-Glucose 1-phosphate <=> UDP-glucose. UTP + D-Glucose 1-phosphate <=> Diphosphate + UDP-glucose (R00289, EC 2.7.7.9). Catalysed by UTP--glucose-1-phosphate uridylyltransferase: H650_01720, H650_06045, H650_10575.
  UDP-glucose <=> UDP-glucuronate. UDP-glucose + H2O + 2 NAD+ <=> UDP-glucuronate + 2 NADH + 2 H+ (R00286, EC 1.1.1.22). Catalysed by UDPglucose 6-dehydrogenase: H650_05965.
  O-Phospho-L-serine <=> L-Serine. O-Phospho-L-serine + H2O <=> L-Serine + Orthophosphate (R00582, EC 3.1.3.3). Catalysed by phosphoserine phosphatase: serB (H650_18865).
  (R)-Lactate <=> Pyruvate. (R)-Lactate + NAD+ <=> Pyruvate + NADH + H+ (R00704, EC 1.1.1.28). Catalysed by D-lactate dehydrogenase (quinone): H650_06430; D-lactate dehydrogenase: H650_02175.
  Ethanol <=> Acetaldehyde. Ethanol + NADP+ <=> Acetaldehyde + NADPH + H+ (R00746, EC 1.1.1.2). Catalysed by alcohol/geraniol dehydrogenase (NADP+): H650_18060.
  Ethanol <=> Acetaldehyde. Ethanol + NAD+ <=> Acetaldehyde + NADH + H+ (R00754, EC 1.1.1.1). Catalysed by alcohol dehydrogenase: H650_15510; S-(hydroxymethyl)glutathione dehydrogenase / alcohol dehydrogenase: H650_02290; acetaldehyde dehydrogenase / alcohol dehydrogenase: H650_01735; alcohol dehydrogenase, propanol-preferring: H650_01045, adhP (H650_02830).
  D-Fructose 1-phosphate <=> Glycerone phosphate. D-Fructose 1-phosphate <=> Glycerone phosphate + D-Glyceraldehyde (R02568, EC 4.1.2.13). Catalysed by fructose-bisphosphate aldolase, class II: H650_10915, H650_17195; fructose-bisphosphate aldolase, class I: H650_06255.
  D-Glucose 1-phosphate <=> alpha-D-Glucose. D-Glucose 1-phosphate + H2O <=> alpha-D-Glucose + Orthophosphate (R00947, EC 3.1.3.10). Catalysed by glucose-1-phosphatase: H650_23765; glucose-1-phosphatase: H650_15370.
  alpha-D-Glucose <=> beta-D-Glucose (R01602, EC 5.1.3.3). Catalysed by aldose 1-epimerase: galM (H650_22475).
  D-Glucono-1,5-lactone <=> D-Gluconic acid. D-Glucono-1,5-lactone + H2O <=> D-Gluconic acid (R01519, EC 3.1.1.17). Catalysed by gluconolactonase: H650_14545.
  beta-D-Glucose <=> beta-D-Glucose 6-phosphate. ATP + beta-D-Glucose <=> ADP + beta-D-Glucose 6-phosphate (R01600, EC 2.7.1.2). Catalysed by glucokinase: glk (H650_07690).
  alpha-D-Glucose <=> alpha-D-Glucose 6-phosphate. ATP + alpha-D-Glucose <=> ADP + alpha-D-Glucose 6-phosphate (R01786, EC 2.7.1.2). Catalysed by glucokinase: glk.
  D-Glucose 1-phosphate <=> alpha-D-Glucose 6-phosphate (R00959, EC 5.4.2.2). Catalysed by phosphoglucomutase: H650_22230.
  Butanal <=> Butanoyl-CoA. Butanal + CoA + NAD+ <=> Butanoyl-CoA + NADH + H+ (R01172, EC 1.2.1.10). Catalysed by acetaldehyde dehydrogenase / alcohol dehydrogenase: H650_01735.
  Butanoyl-CoA <=> Crotonoyl-CoA. Butanoyl-CoA + NAD+ <=> Crotonoyl-CoA + NADH + H+ (R01171, EC 1.3.1.44). Catalysed by enoyl-[acyl-carrier protein] reductase / trans-2-enoyl-CoA reductase (NAD+): H650_03745.
  Benzoyl phosphate <=> Benzoate. Benzoyl phosphate + H2O <=> Benzoate + Orthophosphate (R01421, EC 3.6.1.7). Catalysed by acylphosphatase: H650_23625.
  D-Glucuronate <=> D-Fructuronate (R01482, EC 5.3.1.12). Catalysed by glucuronate isomerase: H650_12095.
  Pyridoxine <=> Pyridoxal. Pyridoxine + NADP+ <=> Pyridoxal + NADPH + H+ (R01708, EC 1.1.1.65). Catalysed by pyridoxine 4-dehydrogenase: H650_09815.
  Pyridoxamine <=> Pyridoxal. Pyridoxamine + H2O + Oxygen <=> Pyridoxal + Ammonia + Hydrogen peroxide (R01710, EC 1.4.3.5). Catalysed by pyridoxamine 5'-phosphate oxidase: H650_03975.
  Pyridoxine <=> Pyridoxal. Pyridoxine + Oxygen <=> Pyridoxal + Hydrogen peroxide (R01711, EC 1.4.3.5). Catalysed by pyridoxamine 5'-phosphate oxidase: H650_03975.
  L-Homoserine <=> O-Phospho-L-homoserine. ATP + L-Homoserine <=> ADP + O-Phospho-L-homoserine (R01771, EC 2.7.1.39). Catalysed by homoserine kinase: H650_18950.
  O-Phospho-L-homoserine <=> L-Threonine. O-Phospho-L-homoserine + H2O <=> L-Threonine + Orthophosphate (R01466, EC 4.2.3.1). Catalysed by threonine synthase: H650_18955.
  L-Threonine <=> Glycine. L-Threonine <=> Glycine + Acetaldehyde (R00751, EC 4.1.2.48). Catalysed by threonine aldolase: H650_23195.
  L-Homoserine <=> L-Aspartate 4-semialdehyde. L-Homoserine + NAD+ <=> L-Aspartate 4-semialdehyde + NADH + H+ (R01773, EC 1.1.1.3). Catalysed by bifunctional aspartokinase / homoserine dehydrogenase 1: thrA; bifunctional aspartokinase / homoserine dehydrogenase 2: metL.
  L-Homoserine <=> L-Aspartate 4-semialdehyde. L-Homoserine + NADP+ <=> L-Aspartate 4-semialdehyde + NADPH + H+ (R01775, EC 1.1.1.3). Catalysed by bifunctional aspartokinase / homoserine dehydrogenase 1: thrA; bifunctional aspartokinase / homoserine dehydrogenase 2: metL.
  L-Homoserine <=> O-Succinyl-L-homoserine. Succinyl-CoA + L-Homoserine <=> CoA + O-Succinyl-L-homoserine (R01777, EC 2.3.1.46). Catalysed by homoserine O-succinyltransferase/O-acetyltransferase: H650_16645.
  Pectin <=> Pectate. Pectin + n H2O <=> n Methanol + Pectate (R02362, EC 3.1.1.11). Catalysed by pectinesterase: H650_11355, H650_22545.
  Pectate <=> Digalacturonate. Pectate + H2O <=> Digalacturonate + Pectate (R02360, EC 3.2.1.15). Catalysed by polygalacturonase: H650_23890.
  Pectate <=> 4-(4-Deoxy-alpha-D-gluc-4-enuronosyl)-D-galacturonate. Pectate <=> 4-(4-Deoxy-alpha-D-gluc-4-enuronosyl)-D-galacturonate + Pectate (R02361, EC 4.2.2.2, 4.2.2.9). Catalysed by pectate lyase: H650_21350; pectate disaccharide-lyase: H650_15125.
  4-(4-Deoxy-alpha-D-gluc-4-enuronosyl)-D-galacturonate <=> 5-Dehydro-4-deoxy-D-glucuronate. 4-(4-Deoxy-alpha-D-gluc-4-enuronosyl)-D-galacturonate <=> 2 5-Dehydro-4-deoxy-D-glucuronate (R04382, EC 4.2.2.6). Catalysed by oligogalacturonide lyase: H650_10470, H650_10490.
  L-Rhamnose <=> L-Rhamnulose (R02437, EC 5.3.1.14). Catalysed by L-rhamnose isomerase: H650_15540.
  L-Rhamnulose <=> L-Rhamnulose 1-phosphate. ATP + L-Rhamnulose <=> ADP + L-Rhamnulose 1-phosphate (R03014, EC 2.7.1.5). Catalysed by rhamnulokinase: rhaB (H650_15545).
  L-Rhamnulose 1-phosphate <=> (S)-Lactaldehyde + Glycerone phosphate. L-Rhamnulose 1-phosphate <=> Glycerone phosphate + (S)-Lactaldehyde (R02263, EC 4.1.2.19). Catalysed by rhamnulose-1-phosphate aldolase: H650_15535.
  (S)-Lactaldehyde <=> (S)-Lactate. (S)-Lactaldehyde + NAD+ + H2O <=> (S)-Lactate + NADH + H+ (R01446, EC 1.2.1.22). Catalysed by lactaldehyde dehydrogenase / glycolaldehyde dehydrogenase: H650_02245.
  (S)-Lactate <=> Pyruvate. (S)-Lactate + NAD+ <=> Pyruvate + NADH + H+ (R00703, EC 1.1.1.27). Catalysed by L-lactate dehydrogenase: H650_03395.
  D-Mannonate <=> D-Fructuronate. D-Mannonate + NAD+ <=> D-Fructuronate + NADH + H+ (R02454, EC 1.1.1.57). Catalysed by fructuronate reductase: H650_03510.
  epsilon-Caprolactone <=> 6-Hydroxyhexanoic acid. epsilon-Caprolactone + H2O <=> 6-Hydroxyhexanoic acid (R03751, EC 3.1.1.17). Catalysed by gluconolactonase: H650_14545.
  N-Succinyl-LL-2,6-diaminoheptanedioate <=> LL-2,6-Diaminoheptanedioate. N-Succinyl-LL-2,6-diaminoheptanedioate + H2O <=> Succinate + LL-2,6-Diaminoheptanedioate (R02734, EC 3.5.1.18). Catalysed by succinyl-diaminopimelate desuccinylase: H650_08130.
  LL-2,6-Diaminoheptanedioate <=> meso-2,6-Diaminoheptanedioate (R02735, EC 5.1.1.7). Catalysed by diaminopimelate epimerase: dapF (H650_16185).
  meso-2,6-Diaminoheptanedioate <=> L-Lysine. meso-2,6-Diaminoheptanedioate <=> L-Lysine + CO2 (R00451, EC 4.1.1.20). Catalysed by diaminopimelate decarboxylase: H650_10430.
  Oxamate + Carbamoyl phosphate <=> Oxalureate. Carbamoyl phosphate + Oxamate <=> Orthophosphate + Oxalureate (R02937, EC 2.1.3.5). Catalysed by oxamate carbamoyltransferase: H650_20060.
  D-Fructose <=> D-Fructose 1-phosphate. Protein N(pi)-phospho-L-histidine + D-Fructose <=> Protein histidine + D-Fructose 1-phosphate (R03232, EC 2.7.1.202). Catalysed by fructose PTS system EIIBC or EIIC component: H650_06595.
  Geraniol <=> Geranial. Geraniol + NADP+ <=> Geranial + NADPH + H+ (R03581, EC 1.1.1.183). Catalysed by alcohol/geraniol dehydrogenase (NADP+): H650_18060.
  7-Methyl-3-oxo-6-octenoyl-CoA <=> 5-Methylhex-4-enoyl-CoA + Acetyl-CoA. 7-Methyl-3-oxo-6-octenoyl-CoA + CoA <=> 5-Methylhex-4-enoyl-CoA + Acetyl-CoA (R08091, EC 2.3.1.16). Catalysed by acetyl-CoA acyltransferase: fadI, fadA.
  (2E)-5-Methylhexa-2,4-dienoyl-CoA <=> 3-Hydroxy-5-methylhex-4-enoyl-CoA. (2E)-5-Methylhexa-2,4-dienoyl-CoA + H2O <=> 3-Hydroxy-5-methylhex-4-enoyl-CoA (R08093, EC 4.2.1.17). Catalysed by 3-hydroxyacyl-CoA dehydrogenase / enoyl-CoA hydratase / 3-hydroxybutyryl-CoA epimerase: fadJ; 3-hydroxyacyl-CoA dehydrogenase / enoyl-CoA hydratase / 3-hydroxybutyryl-CoA epimerase / enoyl-CoA isomerase: fadB.
  3-Hydroxy-5-methylhex-4-enoyl-CoA <=> 5-Methyl-3-oxo-4-hexenoyl-CoA. 3-Hydroxy-5-methylhex-4-enoyl-CoA + NAD+ <=> 5-Methyl-3-oxo-4-hexenoyl-CoA + NADH + H+ (R08094, EC 1.1.1.35). Catalysed by 3-hydroxyacyl-CoA dehydrogenase / enoyl-CoA hydratase / 3-hydroxybutyryl-CoA epimerase: fadJ; 3-hydroxyacyl-CoA dehydrogenase / enoyl-CoA hydratase / 3-hydroxybutyryl-CoA epimerase / enoyl-CoA isomerase: fadB.
  5-Methyl-3-oxo-4-hexenoyl-CoA <=> 3-Methylcrotonyl-CoA. 5-Methyl-3-oxo-4-hexenoyl-CoA + CoA <=> 3-Methylcrotonyl-CoA + Acetyl-CoA (R08095, EC 2.3.1.16). Catalysed by acetyl-CoA acyltransferase: fadI, fadA.
  O-Phospho-L-serine <=> 3-Phosphonooxypyruvate. O-Phospho-L-serine + 2-Oxoglutarate <=> 3-Phosphonooxypyruvate + L-Glutamate (R04173, EC 2.6.1.52). Catalysed by phosphoserine aminotransferase: H650_23365.
  2,3,4,5-Tetrahydrodipicolinate <=> (2S,4S)-4-Hydroxy-2,3,4,5-tetrahydrodipicolinate. 2,3,4,5-Tetrahydrodipicolinate + NAD+ + H2O <=> (2S,4S)-4-Hydroxy-2,3,4,5-tetrahydrodipicolinate + NADH + H+ (R04198, EC 1.17.1.8). Catalysed by 4-hydroxy-tetrahydrodipicolinate reductase: H650_19045.
  2,3,4,5-Tetrahydrodipicolinate <=> (2S,4S)-4-Hydroxy-2,3,4,5-tetrahydrodipicolinate. 2,3,4,5-Tetrahydrodipicolinate + NADP+ + H2O <=> (2S,4S)-4-Hydroxy-2,3,4,5-tetrahydrodipicolinate + NADPH + H+ (R04199, EC 1.17.1.8). Catalysed by 4-hydroxy-tetrahydrodipicolinate reductase: H650_19045.
  Protoanemonin <=> cis-Acetylacrylate. Protoanemonin + H2O <=> cis-Acetylacrylate (R05510, EC 3.1.1.45). Catalysed by carboxymethylenebutenolidase: H650_16295.
  2,3,4,5-Tetrahydrodipicolinate <=> N-Succinyl-2-L-amino-6-oxoheptanedioate. Succinyl-CoA + 2,3,4,5-Tetrahydrodipicolinate + H2O <=> CoA + N-Succinyl-2-L-amino-6-oxoheptanedioate (R04365, EC 2.3.1.117). Catalysed by 2,3,4,5-tetrahydropyridine-2,6-dicarboxylate N-succinyltransferase: dapD (H650_19610).
  N-Succinyl-LL-2,6-diaminoheptanedioate <=> N-Succinyl-2-L-amino-6-oxoheptanedioate. N-Succinyl-LL-2,6-diaminoheptanedioate + 2-Oxoglutarate <=> N-Succinyl-2-L-amino-6-oxoheptanedioate + L-Glutamate (R04475, EC 2.6.1.17). Catalysed by acetylornithine/N-succinyldiaminopimelate aminotransferase: argD (H650_13265).
  cis-4-Carboxymethylenebut-2-en-4-olide <=> 2-Maleylacetate. cis-4-Carboxymethylenebut-2-en-4-olide + H2O <=> 2-Maleylacetate (R03893, EC 3.1.1.45). Catalysed by carboxymethylenebutenolidase: H650_16295.
  Chloroacetaldehyde <=> Chloroacetic acid. Chloroacetaldehyde + NAD+ + H2O <=> Chloroacetic acid + NADH + H+ (R05286, EC 1.2.1.3). Catalysed by aldehyde dehydrogenase (NAD+): H650_03315.
  trans-3-Chloro-2-propene-1-ol <=> trans-3-Chloroallyl aldehyde. trans-3-Chloro-2-propene-1-ol + NAD+ <=> trans-3-Chloroallyl aldehyde + NADH + H+ (R05233, EC 1.1.1.1). Catalysed by alcohol dehydrogenase: H650_15510; S-(hydroxymethyl)glutathione dehydrogenase / alcohol dehydrogenase: H650_02290; acetaldehyde dehydrogenase / alcohol dehydrogenase: H650_01735; alcohol dehydrogenase, propanol-preferring: H650_01045, adhP.
  trans-3-Chloroallyl aldehyde <=> trans-3-Chloroacrylic acid. trans-3-Chloroallyl aldehyde + H2O <=> trans-3-Chloroacrylic acid + 2 H+ (R05237, EC 1.2.1.3). Catalysed by aldehyde dehydrogenase (NAD+): H650_03315.
  cis-3-Chloro-2-propene-1-ol <=> cis-3-Chloroallyl aldehyde. cis-3-Chloro-2-propene-1-ol + NAD+ <=> cis-3-Chloroallyl aldehyde + NADH + H+ (R05234, EC 1.1.1.1). Catalysed by alcohol dehydrogenase: H650_15510; S-(hydroxymethyl)glutathione dehydrogenase / alcohol dehydrogenase: H650_02290; acetaldehyde dehydrogenase / alcohol dehydrogenase: H650_01735; alcohol dehydrogenase, propanol-preferring: H650_01045, adhP.
  cis-3-Chloroallyl aldehyde <=> cis-3-Chloroacrylic acid. cis-3-Chloroallyl aldehyde + H2O <=> cis-3-Chloroacrylic acid + 2 H+ (R05238, EC 1.2.1.3). Catalysed by aldehyde dehydrogenase (NAD+): H650_03315.
  Benzoylacetyl-CoA <=> Benzoyl-CoA. Benzoylacetyl-CoA + CoA <=> Benzoyl-CoA + Acetyl-CoA (R05506, EC 2.3.1.16). Catalysed by acetyl-CoA acyltransferase: fadI, fadA.
  cis-2-Chloro-4-carboxymethylenebut-2-en-1,4-olide <=> 2-Chloromaleylacetate. cis-2-Chloro-4-carboxymethylenebut-2-en-1,4-olide + H2O <=> 2-Chloromaleylacetate (R05511, EC 3.1.1.45). Catalysed by carboxymethylenebutenolidase: H650_16295.
  trans-4-Carboxymethylenebut-2-en-4-olide <=> 2-Maleylacetate. trans-4-Carboxymethylenebut-2-en-4-olide + H2O <=> 2-Maleylacetate (R06838, EC 3.1.1.45). Catalysed by carboxymethylenebutenolidase: H650_16295.
  D-Mannonate <=> 2-Dehydro-3-deoxy-D-gluconate. D-Mannonate <=> 2-Dehydro-3-deoxy-D-gluconate + H2O (R05606, EC 4.2.1.8). Catalysed by mannonate dehydratase: H650_06625, H650_10665; mannonate dehydratase: H650_20840.
  2,5-Dichloro-carboxymethylenebut-2-en-4-olide <=> 2,5-Dichloro-4-oxohex-2-enedioate. 2,5-Dichloro-carboxymethylenebut-2-en-4-olide + H2O <=> 2,5-Dichloro-4-oxohex-2-enedioate (R06835, EC 3.1.1.45). Catalysed by carboxymethylenebutenolidase: H650_16295.
  1-Hydroxymethylnaphthalene <=> 1-Naphthaldehyde. 1-Hydroxymethylnaphthalene + NAD+ <=> 1-Naphthaldehyde + NADH + H+ (R06917, EC 1.1.1.1). Catalysed by alcohol dehydrogenase: H650_15510; S-(hydroxymethyl)glutathione dehydrogenase / alcohol dehydrogenase: H650_02290; acetaldehyde dehydrogenase / alcohol dehydrogenase: H650_01735; alcohol dehydrogenase, propanol-preferring: H650_01045, adhP.
  (2-Naphthyl)methanol <=> 2-Naphthaldehyde. (2-Naphthyl)methanol + NAD+ <=> 2-Naphthaldehyde + NADH + H+ (R06927, EC 1.1.1.1). Catalysed by alcohol dehydrogenase: H650_15510; S-(hydroxymethyl)glutathione dehydrogenase / alcohol dehydrogenase: H650_02290; acetaldehyde dehydrogenase / alcohol dehydrogenase: H650_01735; alcohol dehydrogenase, propanol-preferring: H650_01045, adhP.
  Trinitrotoluene <=> 4-Hydroxylamino-2,6-dinitrotoluene. Trinitrotoluene + 2 NADPH + 2 H+ <=> 4-Hydroxylamino-2,6-dinitrotoluene + 2 NADP+ + H2O (R08014, EC 1.-.-.-). Catalysed by nitroreductase: H650_23090; nitroreductase / dihydropteridine reductase: H650_14695; N-ethylmaleimide reductase: H650_04035, H650_10115, H650_14635.
  2,4-Diamino-6-nitrotoluene <=> 2,4-Diamino-6-hydroxylaminotoluene (R08034, EC 1.12.99.6). Catalysed by hydrogenase large subunit: H650_11440; hydrogenase small subunit: H650_11455.
  Trinitrotoluene <=> 4-Hydroxylamino-2,6-dinitrotoluene. Trinitrotoluene + 2 NADH + 2 H+ <=> 4-Hydroxylamino-2,6-dinitrotoluene + 2 NAD+ + H2O (R08017, EC 1.-.-.-). Catalysed by nitroreductase: H650_23090; nitroreductase / dihydropteridine reductase: H650_14695; N-ethylmaleimide reductase: H650_04035, H650_10115, H650_14635.
  Trinitrotoluene <=> 2-Hydroxylamino-4,6-dinitrotoluene. Trinitrotoluene + 2 NADH + 2 H+ <=> 2-Hydroxylamino-4,6-dinitrotoluene + 2 NAD+ + H2O (R08042, EC 1.-.-.-). Catalysed by nitroreductase: H650_23090; nitroreductase / dihydropteridine reductase: H650_14695; N-ethylmaleimide reductase: H650_04035, H650_10115, H650_14635.
  Nerol <=> cis-Citral. Nerol + NADP+ <=> cis-Citral + NADPH + H+ (R08083, EC 1.1.1.183). Catalysed by alcohol/geraniol dehydrogenase (NADP+): H650_18060.
  5-Fluoromuconolactone <=> 2-Maleylacetate. 5-Fluoromuconolactone + H2O <=> 2-Maleylacetate + Hydrofluoric acid (R08120, EC 3.1.1.45). Catalysed by carboxymethylenebutenolidase: H650_16295.
  4-Fluoromuconolactone <=> 2-Maleylacetate. 4-Fluoromuconolactone + H2O <=> 2-Maleylacetate + Hydrofluoric acid (R08121, EC 3.1.1.45). Catalysed by carboxymethylenebutenolidase: H650_16295.
  2,3,5-Trichlorodienelactone <=> 2,3,5-Trichloromaleylacetate. 2,3,5-Trichlorodienelactone + H2O <=> 2,3,5-Trichloromaleylacetate (R09136, EC 3.1.1.45). Catalysed by carboxymethylenebutenolidase: H650_16295.
  3-Chloro-2-methyldienelactone <=> 3-Chloro-2-methylmaleylacetate. 3-Chloro-2-methyldienelactone + H2O <=> 3-Chloro-2-methylmaleylacetate (R09220, EC 3.1.1.45). Catalysed by carboxymethylenebutenolidase: H650_16295.
  2-Chloro-5-methyl-cis-dienelactone <=> 2-Chloro-5-methylmaleylacetate. 2-Chloro-5-methyl-cis-dienelactone + H2O <=> 2-Chloro-5-methylmaleylacetate (R09222, EC 3.1.1.45). Catalysed by carboxymethylenebutenolidase: H650_16295.
  Gallate <=> 1,2,3-Trihydroxybenzene. Gallate <=> 1,2,3-Trihydroxybenzene + CO2 (R03247, EC 4.1.1.59). Catalysed by gallate decarboxylase subunit C: H650_10750.
  Methanesulfonic acid <=> Sulfite. Methanesulfonic acid + Reduced FMN + Oxygen <=> FMN + Sulfite + H2O + Formaldehyde (R10206, EC 1.14.14.34, 1.14.14.5). Catalysed by FMN reductase: H650_23510; alkanesulfonate monooxygenase: H650_23500.
  Oxamate <=> Ammonia + Oxalate. Oxamate + H2O <=> Oxalate + Ammonia (R11617, EC 3.5.1.126). Catalysed by oxamate amidohydrolase: H650_20070.
  3,24-Dioxocholest-4-en-26-oyl-CoA <=> 3-Oxochol-4-en-24-oyl-CoA. 3,24-Dioxocholest-4-en-26-oyl-CoA + CoA <=> 3-Oxochol-4-en-24-oyl-CoA + Propanoyl-CoA (R13467, EC 2.3.1.16). Catalysed by acetyl-CoA acyltransferase: fadI, fadA.
  3,22-Dioxochol-4-en-24-oyl-CoA <=> 3-Oxopregnene-20-carboxyl-CoA. 3,22-Dioxochol-4-en-24-oyl-CoA + CoA <=> 3-Oxopregnene-20-carboxyl-CoA + Acetyl-CoA (R13471, EC 2.3.1.16). Catalysed by acetyl-CoA acyltransferase: fadI, fadA.
  3-[(3aS,4S,5R,7aS)-5-Hydroxy-7a-methyl-1-oxooctahydro-1H-inden-4-yl]-3-oxopropanoyl-CoA <=> (3aS,4S,5R,7aS)-5-Hydroxy-7a-methyl-1-oxooctahydro-1H-indene-4-carboxyl-CoA + Acetyl-CoA. 3-[(3aS,4S,5R,7aS)-5-Hydroxy-7a-methyl-1-oxooctahydro-1H-inden-4-yl]-3-oxopropanoyl-CoA + CoA <=> (3aS,4S,5R,7aS)-5-Hydroxy-7a-methyl-1-oxooctahydro-1H-indene-4-carboxyl-CoA + Acetyl-CoA (R13479, EC 2.3.1.16). Catalysed by acetyl-CoA acyltransferase: fadI, fadA.
  9-Carboxy-6-methyl-3,7-dioxononanoyl-CoA <=> 7-Carboxy-4-methyl-5-oxoheptanoyl-CoA. 9-Carboxy-6-methyl-3,7-dioxononanoyl-CoA + CoA <=> 7-Carboxy-4-methyl-5-oxoheptanoyl-CoA + Acetyl-CoA (R13483, EC 2.3.1.16). Catalysed by acetyl-CoA acyltransferase: fadI, fadA.

[Other genes on the map]
  H650_10485: 5-keto-4-deoxyuronate isomerase [K01815; EC 5.3.1.17]
  H650_08450: 2Fe-2S ferredoxin [K04755]
  H650_10445: cupin [K26933; EC 4.2.99.25]

[Modules complete in this genome]
  Pentose phosphate pathway (Pentose phosphate cycle) (M00004)
  Pentose phosphate pathway, oxidative phase, glucose-6P => ribulose-5P (M00006)
  Pentose phosphate pathway, non-oxidative phase, fructose-6P => ribose-5P (M00007)
  Entner-Doudoroff pathway, glucose-6P => glyceraldehyde-3P + pyruvate (M00008)
  Assimilatory sulfate reduction, sulfate => H2S (M00176)
  Dissimilatory nitrate reduction, nitrate => ammonia (M00530)
  Galacturonate degradation, bacteria, galacturonate => pyruvate + glyceraldehyde-3P (M00631)
  Phosphate acetyltransferase-acetate kinase pathway, acetyl-CoA => acetate (M00579)
  CAM (Crassulacean acid metabolism), dark (M00168)
  Nitrogen fixation, nitrogen => ammonia (M00175)

[Related pathways]
  Glycolysis / Gluconeogenesis; Citrate cycle (TCA cycle); Pentose phosphate pathway; Fructose and mannose metabolism; Ascorbate and aldarate metabolism; Purine metabolism; Glycine, serine and threonine metabolism; Lysine biosynthesis; Lysine degradation; Tyrosine metabolism; Phenylalanine metabolism; Chlorocyclohexane and chlorobenzene degradation; Benzoate degradation; Fluorobenzoate degradation; Phosphonate and phosphinate metabolism; Inositol phosphate metabolism; Pyruvate metabolism; Toluene degradation; Chloroalkane and chloroalkene degradation; Naphthalene degradation; Aminobenzoate degradation; Glyoxylate and dicarboxylate metabolism; Nitrotoluene degradation; Methane metabolism; Vitamin B6 metabolism; Nicotinate and nicotinamide metabolism; Pinene, camphor and geraniol degradation; Nitrogen metabolism; Sulfur metabolism; Caprolactam degradation
